The Consensus Genome-Scale Metabolic Model of Yeast (hongzhonglu/digital_cell_course): Histidine metabolism
Organism: Saccharomyces cerevisiae S288C
10 reactions and 7 genes.

reaction | equation | compartment | EC | gene rule | PMID
r_0225: ATP phosphoribosyltransferase | ATP + PRPP => 5-phosphoribosyl-ATP + diphosphate | cytoplasm | 2.4.2.17 | HIS1 [YER055C] | -
r_0910: phosphoribosyl-ATP pyrophosphatase | 5-phosphoribosyl-ATP + H2O => 1-(5-phosphoribosyl)-5'-AMP + diphosphate + H+ | cytoplasm | 1.1.1.23, 3.5.4.19, 3.6.1.31 | HIS4 [YCL030C] | -
r_0909: phosphoribosyl-AMP cyclohydrolase | 1-(5-phosphoribosyl)-5'-AMP + H2O => 1-(5-phospho-D-ribosyl)-5-[(5-phospho-D-ribosylamino)methylideneamino]imidazole-4-carboxamide | cytoplasm | 1.1.1.23, 3.5.4.19, 3.6.1.31 | HIS4 [YCL030C] | 7049842
r_0007: 1-(5-phosphoribosyl)-5-[(5-phosphoribosylamino)methylideneamino)imidazole-4-carboxamide isomerase | 1-(5-phospho-D-ribosyl)-5-[(5-phospho-D-ribosylamino)methylideneamino]imidazole-4-carboxamide => 5-[(5-phospho-1-deoxy-D-ribulos-1-ylamino)methylideneamino]-1-(5-phospho-D-ribosyl)imidazole-4-carboxamide | cytoplasm | 5.3.1.16 | HIS6 [YIL020C] | -
r_0563: Imidazole-glycerol-3-phosphate synthase | 5-[(5-phospho-1-deoxy-D-ribulos-1-ylamino)methylideneamino]-1-(5-phospho-D-ribosyl)imidazole-4-carboxamide + L-glutamine => AICAR + D-erythro-1-(imidazol-4-yl)glycerol 3-phosphate + H+ + L-glutamate | cytoplasm | 2.4.2.-, 4.1.3.- | HIS7 [YBR248C] | -
r_0564: imidazoleglycerol-phosphate dehydratase | D-erythro-1-(imidazol-4-yl)glycerol 3-phosphate => 3-(imidazol-4-yl)-2-oxopropyl dihydrogen phosphate + H2O | cytoplasm | 4.2.1.19 | HIS3 [YOR202W] | -
r_0538: histidinol-phosphate transaminase | 3-(imidazol-4-yl)-2-oxopropyl dihydrogen phosphate + L-glutamate => 2-oxoglutarate + L-histidinol phosphate | cytoplasm | 2.6.1.9 | HIS5 [YIL116W] | -
r_0537: histidinol-phosphatase | H2O + L-histidinol phosphate => L-histidinol + phosphate | cytoplasm | 3.1.3.15 | HIS2 [YFR025C] | -
r_0536: histidinol dehydrogenase | H2O + L-histidinol + 2 NAD => 3 H+ + L-histidine + 2 NADH | cytoplasm | 1.1.1.23, 3.5.4.19, 3.6.1.31 | HIS4 [YCL030C] | -
r_4042: raffinose invertase | H2O + raffinose => D-fructose + melibiose | extracellular | - | - | 4967422

Genes: HIS6, HIS1, HIS4, HIS2, HIS5, HIS7, HIS3